Glycerophospholipid metabolism in Streptococcus peroris ATCC 700780
Subsystem of AGORA 1.03 Streptococcus peroris ATCC 700780, a genome-scale metabolic model of Streptococcus peroris ATCC 700780. It holds 135 reactions and 16 genes.

reaction | equation | compartment | EC | gene rule | PMID
14-methyl-hexa-decanoyl-ACP[acyl-carrier-protein] transferase | 14-methyl-hexa-decanoyl-ACP + CoA <=> acyl carrier protein + fa12coa,Anteiso-C17:0 CoA Anteisoheptadecanoyl-CoA | cytosol | - | g.3605.peg.971 | -
2-methylbutanoyl-CoA[acyl-carrier-protein] transferase | 2-methylbutanoyl-CoA(4-) + acyl carrier protein <=> 2-methylbutanoyl-ACP,2-methylbutyryl-ACP + CoA | cytosol | - | g.3605.peg.971 | -
12-methyl-tetra-decanoyl-ACP[acyl-carrier-protein] transferase | 12-methyl-tetra-decanoyl-ACP + CoA <=> acyl carrier protein + fa4coa,Anteiso-C15:0 CoA Anteisopentadecanoyl-CoA | cytosol | - | g.3605.peg.971 | -
2-methylpropionyl-CoA[acyl-carrier-protein] transferase | acyl carrier protein + isobutyryl-CoA(4-) <=> 2-methylpropionyl-ACP,isobutyryl-ACP + CoA | cytosol | - | g.3605.peg.971 | -
14-methyl-pentadecanoyl-ACP[acyl-carrier-protein] transferase | 14-methyl-pentadecanoyl-ACP + CoA <=> acyl carrier protein + fa6coa,Iso-C16:0 CoA Isohexadecanoyl-CoA | cytosol | - | g.3605.peg.971 | -
15-methyl-hexa-decanoyl-ACP[acyl-carrier-protein] transferase | 15-methyl-hexa-decanoyl-ACP + CoA <=> acyl carrier protein + fa11coa, Iso-C17:0 CoA Isoheptadecanoyl-CoA | cytosol | - | g.3605.peg.971 | -
13-methyl-tetra-decanoyl-ACP[acyl-carrier-protein] transferase | 13-methyl-tetra-decanoyl-ACP + CoA <=> acyl carrier protein + fa3coa,Iso-C15:0 CoA Isopentadecanoyl-CoA | cytosol | - | g.3605.peg.971 | -
12-methyl-tridecanoyl-ACP[acyl-carrier-protein] transferase | 12-methyl-tridecanoyl-ACP + CoA <=> acyl carrier protein + fa1coa,Iso-C14:0 CoA Isotetradecanoyl-CoA | cytosol | - | g.3605.peg.971 | -
3-methylbutanoyl-CoA[acyl-carrier-protein] transferase | acyl carrier protein + Isovaleryl-CoA <=> 3-methylbutanoyl-ACP,isovaleryl-ACP + CoA | cytosol | - | g.3605.peg.971 | -
hexadecanoyl-ACP[acyl-carrier-protein] transferase | CoA + Palmitoyl-ACP (n-C16:0ACP) <=> acyl carrier protein + Palmitoyl-CoA (n-C16:0CoA) | cytosol | - | g.3605.peg.971 | -
stearyl-ACP[acyl-carrier-protein] transferase | CoA + Octadecanoyl-ACP (n-C18:0ACP) <=> acyl carrier protein + Stearoyl-CoA (n-C18:0CoA) | cytosol | - | g.3605.peg.971 | -
tetradecanoyl-ACP[acyl-carrier-protein] transferase | CoA + Myristoyl-ACP (n-C14:0ACP) <=> acyl carrier protein + Tetradecanoyl-CoA (n-C14:0CoA) | cytosol | - | g.3605.peg.971 | -
myristoyl-1-acylglycerol-3-phosphate O-acyltransferase | 1-tetradecanoyl-sn-glycerol 3-phosphate + Tetradecanoyl-CoA (n-C14:0CoA) => CoA + 1,2-ditetradecanoyl-sn-glycerol 3-phosphate | cytosol | - | g.3605.peg.60 | -
CDP-diacylglycerol synthetase (n-C14:0) | CTP + H+ + 1,2-ditetradecanoyl-sn-glycerol 3-phosphate => CDP-1,2-ditetradecanoylglycerol + Diphosphate | cytosol | 2.7.7.41 | g.3605.peg.1164 | -
Phosphatidylglycerol synthase (n-C14:0) | CDP-1,2-ditetradecanoylglycerol + Glycerol 3-phosphate => CMP + H+ + Phosphatidylglycerophosphate (ditetradecanoyl, n-C14:0) | cytosol | - | g.3605.peg.1285 | -
phosphatidylglycerol phosphate phosphatase (n-C14:0) | H2O + Phosphatidylglycerophosphate (ditetradecanoyl, n-C14:0) => Phosphatidylglycerol (ditetradecanoyl, n-C14:0) + phosphate | cytosol | - | g.3605.peg.1026 | -
myristoyl-cardiolipin synthase | 2 Phosphatidylglycerol (ditetradecanoyl, n-C14:0) <=> cardiolipin (tetratetradecanoyl, n-C14:0) + Glycerol | cytosol | - | g.3605.peg.1583 | -
palmitoyl-cardiolipin synthase | 2 Phosphatidylglycerol (dihexadecanoyl, n-C16:0) <=> cardiolipin (tetrahexadecanoyl, n-C16:0) + Glycerol | cytosol | - | g.3605.peg.1583 | -
stearoyl-cardiolipin synthase | 2 Phosphatidylglycerol (dioctadecanoyl, n-C18:0) <=> cardiolipin (tetraoctadecanoyl, n-C18:0) + Glycerol | cytosol | - | g.3605.peg.1583 | -
anteisopentadecanoyl-cardiolipin synthase | 2 Phosphatidylglycerol (12-methyl-tetradecanoyl, anteiso-C15) <=> cardiolipin (12-methyl-tetradecanoyl, anteiso-C15) + Glycerol | cytosol | - | g.3605.peg.1583 | -
anteisoheptadecanoyl-cardiolipin synthase | 2 Phosphatidylglycerol (14-methyl-hexadecanoyl, anteiso-C17) <=> cardiolipin (14-methyl-hexadecanoyl, anteiso-C17) + Glycerol | cytosol | - | g.3605.peg.1583 | -
isotetradecanoyl-cardiolipin synthase | 2 Phosphatidylglycerol (12-methyltridecanoyl, iso-C14) <=> cardiolipin (12-methyl-tridecanoyl, iso-C14) + Glycerol | cytosol | - | g.3605.peg.1583 | -
isopentadecanoyl-cardiolipin synthase | 2 Phosphatidylglycerol (13-methyltetradecanoyl, iso-C15) <=> cardiolipin (13-methyl-tetradecanoyl, iso-C15) + Glycerol | cytosol | - | g.3605.peg.1583 | -
isohexadecanoyl-cardiolipin synthase | 2 Phosphatidylglycerol (14-methylpentadecanoyl, iso-C16) <=> cardiolipin (14-methyl-pentadecanoyl, iso-C16) + Glycerol | cytosol | - | g.3605.peg.1583 | -
isoheptadecanoyl-cardiolipin synthase | 2 Phosphatidylglycerol (15-methyl-hexadecanoyl, iso-C17) <=> cardiolipin (15-methyl-hexadecanoyl, iso-C17) + Glycerol | cytosol | - | g.3605.peg.1583 | -
Phosphatidylserine syntase (n-C14:0) | CDP-1,2-ditetradecanoylglycerol + L-serine => CMP + H+ + phosphatidylserine (ditetradecanoyl, n-C14:0) | cytosol | - | - | -
Phosphatidylserine decarboxylase (n-C14:0) | H+ + phosphatidylserine (ditetradecanoyl, n-C14:0) => CO2 + phosphatidylethanolamine (ditetradecanoyl, n-C14:0) | cytosol | - | - | -
stearoyl-1-acylglycerol-3-phosphate O-acyltransferase | 1-octadecanoyl-sn-glycerol 3-phosphate + Stearoyl-CoA (n-C18:0CoA) => CoA + 1,2-dioctadecanoyl-sn-glycerol 3-phosphate | cytosol | - | g.3605.peg.60 | -
CDP-diacylglycerol synthetase (n-C18:0) | CTP + H+ + 1,2-dioctadecanoyl-sn-glycerol 3-phosphate => CDP-1,2-dioctadecanoylglycerol + Diphosphate | cytosol | 2.7.7.41 | g.3605.peg.1164 | -
Phosphatidylglycerol synthase (n-C18:0) | CDP-1,2-dioctadecanoylglycerol + Glycerol 3-phosphate => CMP + H+ + Phosphatidylglycerophosphate (dioctadecanoyl, n-C18:0) | cytosol | 2.7.8.5 | g.3605.peg.1285 | -
phosphatidylglycerol phosphate phosphatase (n-C18:0) | H2O + Phosphatidylglycerophosphate (dioctadecanoyl, n-C18:0) => Phosphatidylglycerol (dioctadecanoyl, n-C18:0) + phosphate | cytosol | 3.1.3.27 | g.3605.peg.1026 | -
Phosphatidylserine syntase (n-C18:0) | CDP-1,2-dioctadecanoylglycerol + L-serine => CMP + H+ + phosphatidylserine (dioctadecanoyl, n-C18:0) | cytosol | 2.7.8.8 | unknown gene | -
Phosphatidylserine decarboxylase (n-C18:0) | H+ + phosphatidylserine (dioctadecanoyl, n-C18:0) => CO2 + phosphatidylethanolamine (dioctadecanoyl, n-C18:0) | cytosol | 4.1.1.65 | unknown gene | -
Phosphatidate phosphatase (n-C18:0) | H2O + 1,2-dioctadecanoyl-sn-glycerol 3-phosphate => 1,2-Diacyl-sn-glycerol (dioctadecanoyl, n-C18:0) + phosphate | cytosol | - | - | -
diacylglycerol kinase (n-C18:0) | 1,2-Diacyl-sn-glycerol (dioctadecanoyl, n-C18:0) + ATP => ADP + H+ + 1,2-dioctadecanoyl-sn-glycerol 3-phosphate | cytosol | - | g.3605.peg.522 | -
palmitoyl-1-acylglycerol-3-phosphate O-acyltransferase | 1-hexadecanoyl-sn-glycerol 3-phosphate + Palmitoyl-CoA (n-C16:0CoA) => CoA + 1,2-dihexadecanoyl-sn-glycerol 3-phosphate | cytosol | - | g.3605.peg.60 | -
CDP-diacylglycerol synthetase (n-C16:0) | CTP + H+ + 1,2-dihexadecanoyl-sn-glycerol 3-phosphate => CDP-1,2-dihexadecanoylglycerol + Diphosphate | cytosol | 2.7.7.41 | g.3605.peg.1164 | -
Phosphatidylglycerol synthase (n-C16:0) | CDP-1,2-dihexadecanoylglycerol + Glycerol 3-phosphate => CMP + H+ + Phosphatidylglycerophosphate (dihexadecanoyl, n-C16:0) | cytosol | 2.7.8.5 | g.3605.peg.1285 | -
phosphatidylglycerol phosphate phosphatase (n-C16:0) | H2O + Phosphatidylglycerophosphate (dihexadecanoyl, n-C16:0) => Phosphatidylglycerol (dihexadecanoyl, n-C16:0) + phosphate | cytosol | 3.1.3.27 | g.3605.peg.1026 | -
Phosphatidylserine syntase (n-C16:0) | CDP-1,2-dihexadecanoylglycerol + L-serine => CMP + H+ + phosphatidylserine (dihexadecanoyl, n-C16:0) | cytosol | 2.7.8.8 | - | -
Phosphatidylserine decarboxylase (n-C16:0) | H+ + phosphatidylserine (dihexadecanoyl, n-C16:0) => CO2 + phosphatidylethanolamine (dihexadecanoyl, n-C16:0) | cytosol | 4.1.1.65 | - | -
isotetradecanoyl-1-acylglycerol-3-phosphate O-acyltransferase | 1-isotetradecanoyl-sn-glycerol 3-phosphate (12-methyl-tridecanoyl, iso-C14) + fa1coa,Iso-C14:0 CoA Isotetradecanoyl-CoA => CoA + H+ + 1,2-diisotetradecanoyl-sn-glycerol 3-phosphate (12-methyl-tridecanoyl, iso-C14) | cytosol | - | g.3605.peg.60 | -
isotetradecanoyl-phosphatidate cytidylyltransferase | CTP + H+ + 1,2-diisotetradecanoyl-sn-glycerol 3-phosphate (12-methyl-tridecanoyl, iso-C14) => CDP-1,2-diisotetradecanoylglycerol (12-methyl-tridecanoyl, iso-C14) + Diphosphate | cytosol | - | g.3605.peg.1164 | -
isotetradecanoyl-CDPdiacylglycerolsn-glycerol-3-phosphate 3-phosphatidyltransferase | CDP-1,2-diisotetradecanoylglycerol (12-methyl-tridecanoyl, iso-C14) + Glycerol 3-phosphate => CMP + H+ + Phosphatidylglycerophosphate (12-methyltridecanoyl, iso-C14) | cytosol | - | g.3605.peg.1285 | -
isotetradecanoyl-Phosphatidylglycerophosphate phosphohydrolase | H2O + Phosphatidylglycerophosphate (12-methyltridecanoyl, iso-C14) => Phosphatidylglycerol (12-methyltridecanoyl, iso-C14) + phosphate | cytosol | - | g.3605.peg.1026 | -
isotetradecanoyl-glycerol-3-phosphate O-acyltransferase | Glycerol 3-phosphate + H+ + fa1coa,Iso-C14:0 CoA Isotetradecanoyl-CoA => 1-isotetradecanoyl-sn-glycerol 3-phosphate (12-methyl-tridecanoyl, iso-C14) + CoA | cytosol | - | g.3605.peg.170 and g.3605.peg.634 | -
isopentadecanoyl-1-acylglycerol-3-phosphate O-acyltransferase | 1-isopentadecanoyl-sn-glycerol 3-phosphate (13-methyl-tetradecanoyl, iso-C15) + fa3coa,Iso-C15:0 CoA Isopentadecanoyl-CoA => CoA + H+ + 1,2-diisopentadecanoyl-sn-glycerol 3-phosphate (13-methyl-tetradecanoyl, iso-C15) | cytosol | - | g.3605.peg.60 | -
isopentadecanoyl-phosphatidate cytidylyltransferase | CTP + H+ + 1,2-diisopentadecanoyl-sn-glycerol 3-phosphate (13-methyl-tetradecanoyl, iso-C15) => CDP-1,2-diisopentadecanoylglycerol (13-methyl-tetradecanoyl, iso-C15) + Diphosphate | cytosol | - | g.3605.peg.1164 | -
isopentadecanoyl-CDPdiacylglycerolsn-glycerol-3-phosphate 3-phosphatidyltransferase | CDP-1,2-diisopentadecanoylglycerol (13-methyl-tetradecanoyl, iso-C15) + Glycerol 3-phosphate => CMP + H+ + Phosphatidylglycerophosphate (13-methyltetradecanoyl, iso-C15) | cytosol | - | g.3605.peg.1285 | -
isopentadecanoyl-Phosphatidylglycerophosphate phosphohydrolase | H2O + Phosphatidylglycerophosphate (13-methyltetradecanoyl, iso-C15) => Phosphatidylglycerol (13-methyltetradecanoyl, iso-C15) + phosphate | cytosol | - | g.3605.peg.1026 | -
isopentadecanoyl-glycerol-3-phosphate O-acyltransferase | Glycerol 3-phosphate + H+ + fa3coa,Iso-C15:0 CoA Isopentadecanoyl-CoA => 1-isopentadecanoyl-sn-glycerol 3-phosphate (13-methyl-tetradecanoyl, iso-C15) + CoA | cytosol | - | g.3605.peg.170 and g.3605.peg.634 | -
isoheptadecanoyl-1-acylglycerol-3-phosphate O-acyltransferase | 1-isoheptadecanoyl-sn-glycerol 3-phosphate (15-methyl-hexadecanoyl, iso-C17) + fa11coa, Iso-C17:0 CoA Isoheptadecanoyl-CoA => CoA + 1,2-diisoheptadecanoyl-sn-glycerol 3-phosphate (15-methyl-hexadecanoyl, iso-C17) | cytosol | - | g.3605.peg.60 | -
isoheptadecanoyl-phosphatidate cytidylyltransferase | CTP + H+ + 1,2-diisoheptadecanoyl-sn-glycerol 3-phosphate (15-methyl-hexadecanoyl, iso-C17) => CDP-1,2-diisoheptadecanoylglycerol (15-methyl-hexadecanoyl, iso-C17) + Diphosphate | cytosol | - | g.3605.peg.1164 | -
isoheptadecanoyl-CDPdiacylglycerolsn-glycerol-3-phosphate 3-phosphatidyltransferase | CDP-1,2-diisoheptadecanoylglycerol (15-methyl-hexadecanoyl, iso-C17) + Glycerol 3-phosphate => CMP + H+ + Phosphatidylglycerophosphate (15-methyl-hexadecanoyl, iso-C17) | cytosol | - | g.3605.peg.1285 | -
isoheptadecanoyl-Phosphatidylglycerophosphate phosphohydrolase | H2O + Phosphatidylglycerophosphate (15-methyl-hexadecanoyl, iso-C17) => Phosphatidylglycerol (15-methyl-hexadecanoyl, iso-C17) + phosphate | cytosol | - | g.3605.peg.1026 | -
isoheptadecanoyl-CDPdiacylglycerol-serine O-phosphatidyltransferase | CDP-1,2-diisoheptadecanoylglycerol (15-methyl-hexadecanoyl, iso-C17) + L-serine => CMP + H+ + Phosphatidylserine (15-methyl-hexadecanoyl, iso-C17) | cytosol | - | unknown gene | -
isoheptadecanoyl-phosphatidylserine decarboxylase | H+ + Phosphatidylserine (15-methyl-hexadecanoyl, iso-C17) => CO2 + Phosphatidylethanolamine (15-methyl-hexadecanoyl, iso-C17) | cytosol | - | unknown gene | -
isoheptadecanoyl-phosphatidic acid phosphatase | H2O + 1,2-diisoheptadecanoyl-sn-glycerol 3-phosphate (15-methyl-hexadecanoyl, iso-C17) => 1,2-Diisoheptadecanoyl-sn-glycerol + phosphate | cytosol | - | - | -
isoheptadecanoyl-Diacylglycerol kinase | 1,2-Diisoheptadecanoyl-sn-glycerol + ATP => ADP + H+ + 1,2-diisoheptadecanoyl-sn-glycerol 3-phosphate (15-methyl-hexadecanoyl, iso-C17) | cytosol | - | g.3605.peg.522 | -
isoheptadecanoyl-glycerol-3-phosphate O-acyltransferase | Glycerol 3-phosphate + fa11coa, Iso-C17:0 CoA Isoheptadecanoyl-CoA => 1-isoheptadecanoyl-sn-glycerol 3-phosphate (15-methyl-hexadecanoyl, iso-C17) + CoA | cytosol | - | g.3605.peg.634 and g.3605.peg.170 | -
isohexadecanoyl-1-acylglycerol-3-phosphate O-acyltransferase | 1-isohexadecanoyl-sn-glycerol 3-phosphate (14-methyl-pentadecanoyl, iso-C16) + fa6coa,Iso-C16:0 CoA Isohexadecanoyl-CoA => CoA + H+ + 1,2-diisohexadecanoyl-sn-glycerol 3-phosphate (14-methyl-pentadecanoyl, iso-C16) | cytosol | - | g.3605.peg.60 | -
isohexadecanoyl-phosphatidate cytidylyltransferase | CTP + H+ + 1,2-diisohexadecanoyl-sn-glycerol 3-phosphate (14-methyl-pentadecanoyl, iso-C16) => CDP-1,2-diisohexadecanoylglycerol (14-methyl-pentadecanoyl, iso-C16) + Diphosphate | cytosol | - | g.3605.peg.1164 | -
isohexadecanoyl-CDPdiacylglycerolsn-glycerol-3-phosphate 3-phosphatidyltransferase | CDP-1,2-diisohexadecanoylglycerol (14-methyl-pentadecanoyl, iso-C16) + Glycerol 3-phosphate => CMP + H+ + Phosphatidylglycerophosphate (14-methylpentadecanoyl, iso-C16) | cytosol | - | g.3605.peg.1285 | -
isohexadecanoyl-Phosphatidylglycerophosphate phosphohydrolase | H2O + Phosphatidylglycerophosphate (14-methylpentadecanoyl, iso-C16) => Phosphatidylglycerol (14-methylpentadecanoyl, iso-C16) + phosphate | cytosol | - | g.3605.peg.1026 | -
isohexadecanoyl-glycerol-3-phosphate O-acyltransferase | Glycerol 3-phosphate + H+ + fa6coa,Iso-C16:0 CoA Isohexadecanoyl-CoA => 1-isohexadecanoyl-sn-glycerol 3-phosphate (14-methyl-pentadecanoyl, iso-C16) + CoA | cytosol | - | g.3605.peg.634 and g.3605.peg.170 | -
anteisopentadecanoyl-1-acylglycerol-3-phosphate O-acyltransferase | 1-anteisopentadecanoyl-sn-glycerol 3-phosphate (12-methyl-tetradecanoyl, anteiso-C15) + fa4coa,Anteiso-C15:0 CoA Anteisopentadecanoyl-CoA => CoA + H+ + 1,2-dianteisopentadecanoyl-sn-glycerol 3-phosphate (12-methyl-tetradecanoyl, anteiso-C15) | cytosol | - | g.3605.peg.60 | -
anteisopentadecanoyl-phosphatidate cytidylyltransferase | CTP + H+ + 1,2-dianteisopentadecanoyl-sn-glycerol 3-phosphate (12-methyl-tetradecanoyl, anteiso-C15) => CDP-1,2-dianteisopentadecanoylglycerol (12-methyl-tetradecanoyl, anteiso-C15) + Diphosphate | cytosol | - | g.3605.peg.1164 | -
anteisopentadecanoyl-CDPdiacylglycerolsn-glycerol-3-phosphate 3-phosphatidyltransferase | CDP-1,2-dianteisopentadecanoylglycerol (12-methyl-tetradecanoyl, anteiso-C15) + Glycerol 3-phosphate => CMP + H+ + Phosphatidylglycerophosphate (12-methyl-tetradecanoyl, anteiso-C15) | cytosol | - | g.3605.peg.1285 | -
anteisopentadecanoyl-Phosphatidylglycerophosphate phosphohydrolase | H2O + Phosphatidylglycerophosphate (12-methyl-tetradecanoyl, anteiso-C15) => Phosphatidylglycerol (12-methyl-tetradecanoyl, anteiso-C15) + phosphate | cytosol | - | g.3605.peg.1026 | -
anteisopentadecanoyl-glycerol-3-phosphate O-acyltransferase | fa4coa,Anteiso-C15:0 CoA Anteisopentadecanoyl-CoA + Glycerol 3-phosphate + H+ => 1-anteisopentadecanoyl-sn-glycerol 3-phosphate (12-methyl-tetradecanoyl, anteiso-C15) + CoA | cytosol | - | g.3605.peg.634 and g.3605.peg.170 | -
anteisoheptadecanoyl-1-acylglycerol-3-phosphate O-acyltransferase | 1-anteisoheptadecanoyl-sn-glycerol 3-phosphate (14-methyl-hexadecanoyl, anteiso-C17) + fa12coa,Anteiso-C17:0 CoA Anteisoheptadecanoyl-CoA => CoA + 1,2-dianteisoheptadecanoyl-sn-glycerol 3-phosphate (14-methyl-hexadecanoyl, anteiso-C17) | cytosol | - | g.3605.peg.60 | -
anteisoheptadecanoyl-phosphatidate cytidylyltransferase | CTP + H+ + 1,2-dianteisoheptadecanoyl-sn-glycerol 3-phosphate (14-methyl-hexadecanoyl, anteiso-C17) => CDP-1,2-dianteisoheptadecanoylglycerol (14-methyl-hexadecanoyl, anteiso-C17) + Diphosphate | cytosol | - | g.3605.peg.1164 | -
anteisoheptadecanoyl-CDPdiacylglycerolsn-glycerol-3-phosphate 3-phosphatidyltransferase | CDP-1,2-dianteisoheptadecanoylglycerol (14-methyl-hexadecanoyl, anteiso-C17) + Glycerol 3-phosphate => CMP + H+ + Phosphatidylglycerophosphate (14-methyl-hexadecanoyl, anteiso-C17) | cytosol | - | g.3605.peg.1285 | -
anteisoheptadecanoyl-Phosphatidylglycerophosphate phosphohydrolase | H2O + Phosphatidylglycerophosphate (14-methyl-hexadecanoyl, anteiso-C17) => Phosphatidylglycerol (14-methyl-hexadecanoyl, anteiso-C17) + phosphate | cytosol | - | g.3605.peg.1026 | -
anteisoheptadecanoyl-CDPdiacylglycerol-serine O-phosphatidyltransferase | CDP-1,2-dianteisoheptadecanoylglycerol (14-methyl-hexadecanoyl, anteiso-C17) + L-serine => CMP + H+ + Phosphatidylserine (14-methyl-hexadecanoyl, anteiso-C17) | cytosol | - | unknown gene | -
anteisoheptadecanoyl-phosphatidylserine decarboxylase | H+ + Phosphatidylserine (14-methyl-hexadecanoyl, anteiso-C17) => CO2 + Phosphatidylethanolamine (14-methyl-hexadecanoyl, anteiso-C17) | cytosol | - | unknown gene | -
anteisoheptadecanoyl-phosphatidic acid phosphatase | H2O + 1,2-dianteisoheptadecanoyl-sn-glycerol 3-phosphate (14-methyl-hexadecanoyl, anteiso-C17) => 1,2-Dianteisoheptadecanoyl-sn-glycerol + phosphate | cytosol | - | - | -
anteisoheptadecanoyl-UDP-glucosyltransferase (monoglucosyl) | 1,2-Dianteisoheptadecanoyl-sn-glycerol + UDPglucose <=> H+ + Monoglucosyl-1,2 dianteisoheptadecanoylglycerol + UDP | cytosol | - | unknown gene | -
anteisoheptadecanoyl-UDP-glucosyltransferase (diglucosyl) | Monoglucosyl-1,2 dianteisoheptadecanoylglycerol + UDPglucose <=> Diglucosyl-1,2 dianteisoheptadecanoylglycerol + H+ + UDP | cytosol | - | unknown gene | -
anteisoheptadecanoyl-Diacylglycerol kinase | 1,2-Dianteisoheptadecanoyl-sn-glycerol + ATP => ADP + H+ + 1,2-dianteisoheptadecanoyl-sn-glycerol 3-phosphate (14-methyl-hexadecanoyl, anteiso-C17) | cytosol | - | g.3605.peg.522 | -
anteisoheptadecanoyl-glycerol-3-phosphate O-acyltransferase | fa12coa,Anteiso-C17:0 CoA Anteisoheptadecanoyl-CoA + Glycerol 3-phosphate => 1-anteisoheptadecanoyl-sn-glycerol 3-phosphate (14-methyl-hexadecanoyl, anteiso-C17) + CoA | cytosol | - | g.3605.peg.170 and g.3605.peg.634 | -
apolipoprotein N acyl transferase | Acetyl-CoA + H2O + 2,3,4,5-Tetrahydrodipicolinate <=> N Acetyl L 2 amino 6 oxopimelate + CoA | cytosol | - | g.3605.peg.1439 | -
diacylglycerol kinase (n-C12:0) | 1,2-Diacyl-sn-glycerol (didodecanoyl, n-C12:0) + ATP => ADP + H+ + 1,2-didodecanoyl-sn-glycerol 3-phosphate | cytosol | - | g.3605.peg.522 | -
CDP-diacylglycerol synthetase (n-C12:0) | CTP + H+ + 1,2-didodecanoyl-sn-glycerol 3-phosphate => CDP-1,2-didodecanoylglycerol + Diphosphate | cytosol | 2.7.7.41 | g.3605.peg.1164 | -
Phosphatidylglycerol synthase (n-C12:0) | CDP-1,2-didodecanoylglycerol + Glycerol 3-phosphate => CMP + H+ + Phosphatidylglycerophosphate (didodecanoyl, n-C12:0) | cytosol | 2.7.8.5 | g.3605.peg.1285 | -
phosphatidylglycerol phosphate phosphatase (n-C14:0) | H2O + Phosphatidylglycerophosphate (didodecanoyl, n-C12:0) => Phosphatidylglycerol (didodecanoyl, n-C12:0) + phosphate | cytosol | 3.1.3.27 | g.3605.peg.1026 | -
Phosphatidylserine syntase (n-C12:0) | CDP-1,2-didodecanoylglycerol + L-serine => CMP + H+ + phosphatidylserine (didodecanoyl, n-C12:0) | cytosol | 2.7.8.8 | - | -
Phosphatidylserine decarboxylase (n-C12:0) | H+ + phosphatidylserine (didodecanoyl, n-C12:0) => CO2 + phosphatidylethanolamine (didodecanoyl, n-C12:0) | cytosol | 4.1.1.65 | - | -
diacylglycerol kinase (n-C14:0) | 1,2-Diacyl-sn-glycerol (ditetradecanoyl, n-C14:0) + ATP => ADP + H+ + 1,2-ditetradecanoyl-sn-glycerol 3-phosphate | cytosol | - | g.3605.peg.522 | -
diacylglycerol kinase (n-C14:1) | 1,2-Diacyl-sn-glycerol (ditetradec-7-enoyl, n-C14:1) + ATP => ADP + H+ + 1,2-ditetradec-7-enoyl-sn-glycerol 3-phosphate | cytosol | - | g.3605.peg.522 | -
CDP-diacylglycerol synthetase (n-C14:1) | CTP + H+ + 1,2-ditetradec-7-enoyl-sn-glycerol 3-phosphate => CDP-1,2-ditetradec-7-enoylglycerol + Diphosphate | cytosol | 2.7.7.41 | g.3605.peg.1164 | -
Phosphatidylglycerol synthase (n-C14:1) | CDP-1,2-ditetradec-7-enoylglycerol + Glycerol 3-phosphate => CMP + H+ + Phosphatidylglycerophosphate (ditetradec-7-enoyl, n-C14:1) | cytosol | - | g.3605.peg.1285 | -
phosphatidylglycerol phosphate phosphatase (n-C14:1) | H2O + Phosphatidylglycerophosphate (ditetradec-7-enoyl, n-C14:1) => Phosphatidylglycerol (ditetradec-7-enoyl, n-C14:1) + phosphate | cytosol | - | g.3605.peg.1026 | -
diacylglycerol kinase (n-C16:0) | 1,2-Diacyl-sn-glycerol (dihexadecanoyl, n-C16:0) + ATP => ADP + H+ + 1,2-dihexadecanoyl-sn-glycerol 3-phosphate | cytosol | 2.7.1.107 | g.3605.peg.522 | -
diacylglycerol kinase (n-C16:1) | 1,2-Diacyl-sn-glycerol (dihexadec-9-enoyl, n-C16:1) + ATP => ADP + H+ + 1,2-dihexadec-9-enoyl-sn-glycerol 3-phosphate | cytosol | - | g.3605.peg.522 | -
CDP-diacylglycerol synthetase (n-C16:1) | CTP + H+ + 1,2-dihexadec-9-enoyl-sn-glycerol 3-phosphate => CDP-1,2-dihexadec-9-enoylglycerol + Diphosphate | cytosol | 2.7.7.41 | g.3605.peg.1164 | -
Phosphatidylglycerol synthase (n-C16:1) | CDP-1,2-dihexadec-9-enoylglycerol + Glycerol 3-phosphate => CMP + H+ + Phosphatidylglycerophosphate (dihexadec-9-enoyl, n-C16:1) | cytosol | 2.7.8.5 | g.3605.peg.1285 | -
phosphatidylglycerol phosphate phosphatase (n-C16:1) | H2O + Phosphatidylglycerophosphate (dihexadec-9-enoyl, n-C16:1) => Phosphatidylglycerol (dihexadec-9-enoyl, n-C16:1) + phosphate | cytosol | 3.1.3.27 | g.3605.peg.1026 | -
diacylglycerol kinase (n-C18:1) | 1,2-Diacyl-sn-glycerol (dioctadec-11-enoyl, n-C18:1) + ATP => ADP + H+ + 1,2-dioctadec-11-enoyl-sn-glycerol 3-phosphate | cytosol | - | g.3605.peg.522 | -
CDP-diacylglycerol synthetase (n-C18:1) | CTP + H+ + 1,2-dioctadec-11-enoyl-sn-glycerol 3-phosphate => CDP-1,2-dioctadec-11-enoylglycerol + Diphosphate | cytosol | 2.7.7.41 | g.3605.peg.1164 | -
Phosphatidylglycerol synthase (n-C18:1) | CDP-1,2-dioctadec-11-enoylglycerol + Glycerol 3-phosphate => CMP + H+ + Phosphatidylglycerophosphate (dioctadec-11-enoyl, n-C18:1) | cytosol | 2.7.8.5 | g.3605.peg.1285 | -
phosphatidylglycerol phosphate phosphatase (n-C18:1) | H2O + Phosphatidylglycerophosphate (dioctadec-11-enoyl, n-C18:1) => Phosphatidylglycerol (dioctadec-11-enoyl, n-C18:1) + phosphate | cytosol | 3.1.3.27 | g.3605.peg.1026 | -
Phosphatidylserine syntase (n-C18:1) | CDP-1,2-dioctadec-11-enoylglycerol + L-serine => CMP + H+ + phosphatidylserine (dioctadec-11-enoyl, n-C18:1) | cytosol | 2.7.8.8 | - | -
Phosphatidylserine decarboxylase (n-C18:1) | H+ + phosphatidylserine (dioctadec-11-enoyl, n-C18:1) => CO2 + phosphatidylethanolamine (dioctadec-11-enoyl, n-C18:1) | cytosol | 4.1.1.65 | - | -
dihydroxyacetone kinase | ATP + glycerone => ADP + Dihydroxyacetone phosphate + H+ | cytosol | 2.7.1.29 | g.3605.peg.489 | -
Glycerol-3-Phosphate Dehydrogenase (NAD) | Glycerol 3-phosphate + NAD+ <=> Dihydroxyacetone phosphate + H+ + NADH | cytosol | 1.1.1.8, 1.1.1.94 | g.3605.peg.1559 or g.3605.peg.1559 | -
glycerol-3-phosphate dehydrogenase (NADP) | Glycerol 3-phosphate + NADP+ <=> Dihydroxyacetone phosphate + H+ + NADPH | cytosol | 1.1.1.94 | g.3605.peg.1559 or g.3605.peg.1559 | -
glycerol 3 phosphate dehydrogenase FAD | FAD + Glycerol 3-phosphate <=> Dihydroxyacetone phosphate + FADH2 | cytosol | - | g.3605.peg.1146 | -
Glycerophosphodiester Phosphodiesterase (Glycerophosphocholine) | sn-Glycero-3-phosphocholine + H2O => Choline + Glycerol 3-phosphate + H+ | cytosol | 3.1.4.2, 3.1.4.46 | g.3605.peg.246 | -
Choline Kinase | ATP + Choline => ADP + choline phosphate(1-) + H+ | cytosol | 2.7.1.32 | g.3605.peg.405 | -
glycerol-3-phosphate acyltransferase (C12:0) | Dodecanoyl-ACP (n-C12:0ACP) + Glycerol 3-phosphate => 1-acyl-sn-glycerol 3-phosphate(2-) + acyl carrier protein | cytosol | 2.3.1.15 | g.3605.peg.170 and g.3605.peg.634 | -
1-tetradecanoyl-sn-glycerol 3-phosphate O-acyltransferase (n-C12:0) | 1-acyl-sn-glycerol 3-phosphate(2-) + Dodecanoyl-ACP (n-C12:0ACP) => acyl carrier protein + 1,2-didodecanoyl-sn-glycerol 3-phosphate | cytosol | 2.3.1.51 | g.3605.peg.60 | -
glycerol-3-phosphate acyltransferase (C14:0) | Glycerol 3-phosphate + Myristoyl-ACP (n-C14:0ACP) => 1-tetradecanoyl-sn-glycerol 3-phosphate + acyl carrier protein | cytosol | 2.3.1.15 | g.3605.peg.634 and g.3605.peg.170 | -
1-tetradecanoyl-sn-glycerol 3-phosphate O-acyltransferase (n-C14:0) | 1-tetradecanoyl-sn-glycerol 3-phosphate + Myristoyl-ACP (n-C14:0ACP) => acyl carrier protein + 1,2-ditetradecanoyl-sn-glycerol 3-phosphate | cytosol | 2.3.1.51 | g.3605.peg.60 | -
glycerol-3-phosphate acyltransferase (C14:1) | Glycerol 3-phosphate + cis-tetradec-7-enoyl-[acyl-carrier protein] (n-C14:1) => 1-tetradec-7-enoyl-sn-glycerol 3-phosphate + acyl carrier protein | cytosol | 2.3.1.15 | g.3605.peg.170 and g.3605.peg.634 | -
1-tetradec-7-enoyl-sn-glycerol 3-phosphate O-acyltransferase (n-C14:1) | 1-tetradec-7-enoyl-sn-glycerol 3-phosphate + cis-tetradec-7-enoyl-[acyl-carrier protein] (n-C14:1) => acyl carrier protein + 1,2-ditetradec-7-enoyl-sn-glycerol 3-phosphate | cytosol | 2.3.1.51 | g.3605.peg.60 | -
glycerol-3-phosphate acyltransferase (C16:0) | Glycerol 3-phosphate + Palmitoyl-ACP (n-C16:0ACP) => 1-hexadecanoyl-sn-glycerol 3-phosphate + acyl carrier protein | cytosol | 2.3.1.15 | g.3605.peg.634 and g.3605.peg.170 | -
1-hexadecanoyl-sn-glycerol 3-phosphate O-acyltransferase (n-C16:0) | 1-hexadecanoyl-sn-glycerol 3-phosphate + Palmitoyl-ACP (n-C16:0ACP) => acyl carrier protein + 1,2-dihexadecanoyl-sn-glycerol 3-phosphate | cytosol | 2.3.1.51 | g.3605.peg.60 | -
glycerol-3-phosphate acyltransferase (C16:1) | Glycerol 3-phosphate + cis-hexadec-9-enoyl-[acyl-carrier protein] (n-C16:1) => 1-hexadec-9-enoyl-sn-glycerol 3-phosphate + acyl carrier protein | cytosol | 2.3.1.15 | g.3605.peg.170 and g.3605.peg.634 | -
1-hexadec-7-enoyl-sn-glycerol 3-phosphate O-acyltransferase (n-C16:1) | 1-hexadec-9-enoyl-sn-glycerol 3-phosphate + cis-hexadec-9-enoyl-[acyl-carrier protein] (n-C16:1) => acyl carrier protein + 1,2-dihexadec-9-enoyl-sn-glycerol 3-phosphate | cytosol | 2.3.1.51 | g.3605.peg.60 | -
glycerol-3-phosphate acyltransferase (C18:0) | Glycerol 3-phosphate + Octadecanoyl-ACP (n-C18:0ACP) => 1-octadecanoyl-sn-glycerol 3-phosphate + acyl carrier protein | cytosol | 2.3.1.15 | g.3605.peg.634 and g.3605.peg.170 | -
1-octadecanoyl-sn-glycerol 3-phosphate O-acyltransferase (n-C18:0) | 1-octadecanoyl-sn-glycerol 3-phosphate + Octadecanoyl-ACP (n-C18:0ACP) => acyl carrier protein + 1,2-dioctadecanoyl-sn-glycerol 3-phosphate | cytosol | 2.3.1.51 | g.3605.peg.60 | -
glycerol-3-phosphate acyltransferase (C18:1) | Glycerol 3-phosphate + cis-octadec-11-enoyl-[acyl-carrier protein] (n-C18:1) => 1-octadec-11-enoyl-sn-glycerol 3-phosphate + acyl carrier protein | cytosol | 2.3.1.15 | g.3605.peg.170 and g.3605.peg.634 | -
1-octadec-7-enoyl-sn-glycerol 3-phosphate O-acyltransferase (n-C18:1) | 1-octadec-11-enoyl-sn-glycerol 3-phosphate + cis-octadec-11-enoyl-[acyl-carrier protein] (n-C18:1) => acyl carrier protein + 1,2-dioctadec-11-enoyl-sn-glycerol 3-phosphate | cytosol | 2.3.1.51 | g.3605.peg.60 | -
glycerol-3-phosphate cytidylyltransferase | CTP + Glycerol 3-phosphate + H+ => CDPglycerol + Diphosphate | cytosol | 2.7.7.39 | unknown gene | -
glycerol-3-phosphate dehydrogenase (ubiquinone-8) | Glycerol 3-phosphate + Ubiquinone-8 => Dihydroxyacetone phosphate + Ubiquinol-8 | cytosol | - | g.3605.peg.1146 | -
glycerol-3-phosphate dehydrogenase (menaquinone-8) | Glycerol 3-phosphate + Menaquinone 8 => Dihydroxyacetone phosphate + Menaquinol 8 | cytosol | - | g.3605.peg.1146 | -
glycerol-3-phosphate dehydrogenase (demethylmenaquinone-8) | 2-Demethylmenaquinone 8 + Glycerol 3-phosphate => 2-Demethylmenaquinol 8 + Dihydroxyacetone phosphate | cytosol | 1.1.99.5 | g.3605.peg.1146 | -
Glycerophosphodiester phosphodiesterase (Glycerophosphoethanolamine) | sn-Glycero-3-phosphoethanolamine + H2O => Ethanolamine + Glycerol 3-phosphate + H+ | cytosol | 3.1.4.2, 3.1.4.46 | g.3605.peg.246 | -
Glycerophosphodiester phosphodiesterase (Glycerophosphoglycerol) | Glycerophosphoglycerol + H2O => Glycerol 3-phosphate + Glycerol + H+ | cytosol | 3.1.4.46 | g.3605.peg.246 | -
anteisopentadecanoyl-Diacylglycerol kinase | 1,2-Dianteisopentadecanoyl-sn-glycerol + ATP => ADP + H+ + 1,2-dianteisopentadecanoyl-sn-glycerol 3-phosphate (12-methyl-tetradecanoyl, anteiso-C15) | cytosol | - | g.3605.peg.522 | -
isohexadecanoyl-Diacylglycerol kinase | 1,2-Diisohexadecanoyl-sn-glycerol + ATP => ADP + H+ + 1,2-diisohexadecanoyl-sn-glycerol 3-phosphate (14-methyl-pentadecanoyl, iso-C16) | cytosol | - | g.3605.peg.522 | -
isopentadecanoyl-Diacylglycerol kinase | 1,2-Diisopentadecanoyl-sn-glycerol + ATP => ADP + H+ + 1,2-diisopentadecanoyl-sn-glycerol 3-phosphate (13-methyl-tetradecanoyl, iso-C15) | cytosol | - | g.3605.peg.522 | -
isotetradecanoyl-Diacylglycerol kinase | 1,2-Diisotetradecanoyl-sn-glycerol + ATP => ADP + H+ + 1,2-diisotetradecanoyl-sn-glycerol 3-phosphate (12-methyl-tridecanoyl, iso-C14) | cytosol | - | g.3605.peg.522 | -
Phosphoethanolamine Cytidyltransferase | CTP + O-phosphonatoethanaminium(1-) + H+ => CDP-ethanolamine(1-) + Diphosphate | cytosol | 2.7.7.14 | g.3605.peg.23 | -

Genes: g.3605.peg.971, g.3605.peg.60, g.3605.peg.1439, g.3605.peg.405, g.3605.peg.1583, g.3605.peg.522, g.3605.peg.1164, g.3605.peg.489, g.3605.peg.170, g.3605.peg.634, g.3605.peg.1559, g.3605.peg.1146, g.3605.peg.246, g.3605.peg.23, g.3605.peg.1026, g.3605.peg.1285